Biotin metabolism in Actinomyces timonensis DSM 23838
Subsystem of 521393.3 (emmamglass/ProbioticsAndWomensHealth), a genome-scale metabolic model of Actinomyces timonensis DSM 23838. It holds 3 reactions and 3 genes.
The model file names no subsystems; reactions are grouped by the subsystem or pathway that their identifiers have in BiGG, VMH, KEGG or MetaCyc, so a group may be only a fragment of its pathway.
Gene identifiers with a prefix, such as sgl:SG1466, appear to be sequence matches in KEGG and can belong to other species.

1. 7,8-Diaminononanoate:carbon-dioxide cyclo-ligase (rxn27785_c), EC 6.3.3.3
   7-8-Diaminononanoate + ATP + CO2 => Dethiobiotin + ADP + Phosphate + 3 H+  (cytosol)
   Genes: sgl:SG1466

2. Biotin:CoA ligase (AMP-forming) (rxn00792_c), EC 6.2.1.11, 6.3.4.10, 6.3.4.11
   BIOT + ATP => Biotinyl-5-AMP + PPi  (cytosol)
   Genes: dga:DEGR_01000 or actc:CHIBA101_2019

3. Biotinyl-5'-AMP:apo-[carboxylase] ligase (AMP-forming) (rxn06864_c), EC 6.3.4.10, 6.3.4.11, 6.3.4.15
   Apo-[carboxylase] + Biotinyl-5-AMP <=> AMP + 2 H+ + Holo-[carboxylase]  (cytosol)
   Genes: dga:DEGR_01000 or actc:CHIBA101_2019